One subsystem of Path2Models BMID000000141631, a genome-scale metabolic model of Rhizobium etli (strain CFN 42 / ATCC 51251): 1 reaction and 1 gene.
The model assigns no subsystems; reactions are grouped by the KEGG pathway of their KEGG reaction, so a group may be only a fragment of its pathway. Arrows are two-way because the pipeline did not curate directions.

reaction | equation | compartment | EC | gene rule | PMID
delta2-isopentenyl-diphosphate:tRNA isopentenyltransferase | Dimethylallyl diphosphate + polynucleotide <=> diphosphate(3-) + tRNA containing 6-isopentenyladenosine | intracellular | 2.5.1.75, 2.5.1.8 | RHE_CH02793 | -

Subsystem: Zeatin biosynthesis